Model Exported from COBRA Toolbox (MauxFear/MAFBA): Glutamate Metabolism
Organism: Escherichia coli str. K-12 substr. MG1655
7 reactions and 9 genes.

1. Glutaminase (GLUNpp), EC 3.5.1.1
   H2O [periplasm] + L-Glutamine [periplasm] -> Ammonium [periplasm] + L-Glutamate [periplasm] + 0.0486749 P [unknownCompartment4]
   Genes: ansB [b2957]

2. Glutaminase (GLUN), EC 3.5.1.2
   L-Glutamine [cytosol] + H2O [cytosol] -> Ammonium [cytosol] + L-Glutamate [cytosol] + 2.94212e-05 P [unknownCompartment4]
   Genes: glsA [b0485] or glsB [b1524]

3. Glutamate Decarboxylase (GLUDC), EC 4.1.1.15
   H+ [cytosol] + L-Glutamate [cytosol] -> 4-Aminobutanoate [cytosol] + CO2 [cytosol] + 0.000545882 P [unknownCompartment4]
   Genes: gadA [b3517] or gadB [b1493]

4. Glutamate dehydrogenase (NADP) (GLUDy_f), EC 1.4.1.4
   NADP+ [cytosol] + L-Glutamate [cytosol] + H2O [cytosol] -> H+ [cytosol] + 2-Oxoglutarate [cytosol] + Ammonium [cytosol] + NADPH [cytosol] + 0.000567711 P [unknownCompartment4]
   Genes: gdhA [b1761] or (gltD [b3213] and gltB [b3212])

5. Glutamate synthase (NADPH) (GLUSy), EC 1.4.1.13
   H+ [cytosol] + 2-Oxoglutarate [cytosol] + L-Glutamine [cytosol] + NADPH [cytosol] -> NADP+ [cytosol] + 2 L-Glutamate [cytosol] + 0.0215749 P [unknownCompartment4]
   Genes: gltD [b3213] and gltB [b3212]

6. Glutamine synthetase (GLNS), EC 6.3.1.2
   Ammonium [cytosol] + ATP [cytosol] + L-Glutamate [cytosol] -> H+ [cytosol] + ADP [cytosol] + Phosphate [cytosol] + L-Glutamine [cytosol] + 0.000452481 P [unknownCompartment4]
   Genes: glnA [b3870]

7. Glutamate dehydrogenase (NADP) (GLUDy_b), EC 1.4.1.13, 1.4.1.4
   H+ [cytosol] + 2-Oxoglutarate [cytosol] + Ammonium [cytosol] + NADPH [cytosol] -> NADP+ [cytosol] + L-Glutamate [cytosol] + H2O [cytosol] + 0.000111451 P [unknownCompartment4]
   Genes: gdhA [b1761] or (gltD [b3213] and gltB [b3212])

Genes: glsA, glsB, gadA, gadB, ansB, gdhA, gltD, gltB, glnA